Path2Models BMID000000141188: Styrene degradation
Organism: Campylobacter lari (strain RM2100 / D67 / ATCC BAA-1060)
3 reactions and 1 gene.
The model assigns no subsystems; reactions are grouped by the KEGG pathway of their KEGG reaction, so a group may be only a fragment of its pathway. Arrows are two-way because the pipeline did not curate directions.

reaction | equation | compartment | EC | gene rule | PMID
MNXR11690_i: acrylamide hydro-lyase | H2O + acrylonitrile ⇌ acrylamide | intracellular | 4.2.1.66, 4.2.1.84 | - | -
MNXR55043_i: R05551 | H2O + acrylamide ⇌ acrylate + NH4(+) | intracellular | 3.5.1.4, 3.5.1.49 | MetaCyc_GH7X_207_MONOMER | -
MNXR9964_i: Acrylonitrile aminohydrolase | H(+) + 2 H2O + acrylonitrile ⇌ H(+) + acrylate + NH4(+) | intracellular | 3.5.5.1, 3.5.5.5, 3.5.5.7 | - | -